One subsystem of blankName (saracardoso/Metabolic_Models), a genome-scale metabolic model of Homo sapiens: 20 reactions and 20 genes.

- ATP + tRNA(tyr) + tyrosine -> AMP + L-tyrosyl-tRNA(tyr) + PPi in the cytosol. MAR05130 (EC 6.1.1.1), encoded by YARS1.
- alanine + ATP + tRNA(ala) -> AMP + L-alanyl-tRNA(ala) + PPi in the cytosol. MAR05131 (EC 6.1.1.7), encoded by AARS1.
- arginine + ATP + tRNA(arg) -> AMP + L-arginyl-tRNA(arg) + PPi in the cytosol. MAR05132 (EC 6.1.1.19), encoded by RARS1.
- asparagine + ATP + tRNA(asn) -> AMP + L-asparaginyl-tRNA(asn) + PPi in the cytosol. MAR05133 (EC 6.1.1.22), encoded by NARS1.
- aspartate + ATP + tRNA(asp) -> AMP + L-aspartyl-tRNA(asp) + PPi in the cytosol. MAR05134 (EC 6.1.1.12), encoded by DARS1.
- ATP + cysteine + tRNA(cys) -> AMP + L-cysteinyl-tRNA(cys) + PPi in the cytosol. MAR05135 (EC 6.1.1.16), encoded by CARS1.
- ATP + glutamine + tRNA(gln) -> AMP + L-glutaminyl-tRNA(gln) + PPi in the cytosol. MAR05136 (EC 6.1.1.18), encoded by QARS1.
- ATP + glutamate + tRNA(glu) -> AMP + L-glutamyl-tRNA(glu) + PPi in the cytosol. MAR05137 (EC 6.1.1.17), encoded by EPRS1.
- ATP + glycine + tRNA(gly) -> AMP + glycyl-tRNA(gly) + PPi in the cytosol. MAR05138 (EC 6.1.1.14), encoded by GARS1.
- ATP + histidine + tRNA(his) -> AMP + L-histidyl-tRNA(his) + PPi in the cytosol. MAR05139 (EC 6.1.1.21), encoded by HARS1.
- ATP + isoleucine + tRNA(ile) -> AMP + L-isoleucyl-tRNA(ile) + PPi in the cytosol. MAR05140 (EC 6.1.1.5), encoded by IARS1.
- ATP + leucine + tRNA(leu) -> AMP + L-leucyl-tRNA(leu) + PPi in the cytosol. MAR05141 (EC 6.1.1.4), encoded by LARS1.
- ATP + lysine + tRNA(lys) -> AMP + L-lysyl-tRNA(lys) + PPi in the cytosol. MAR05142 (EC 6.1.1.6), encoded by KARS1.
- ATP + methionine + tRNA(met) -> AMP + L-methionyl-tRNA(met) + PPi in the cytosol. MAR05143 (EC 6.1.1.10), encoded by MARS1.
- ATP + phenylalanine + tRNA(phe) -> AMP + L-phenylalanyl-tRNA(phe) + PPi in the cytosol. MAR05145 (EC 6.1.1.20), encoded by FARSB and FARSA.
- ATP + proline + tRNA(pro) -> AMP + L-prolyl-tRNA(pro) + PPi in the cytosol. MAR05146 (EC 6.1.1.15), encoded by EPRS1.
- ATP + serine + tRNA(ser) -> AMP + L-seryl-tRNA(ser) + PPi in the cytosol. MAR05147 (EC 6.1.1.11), encoded by SARS1.
- ATP + threonine + tRNA(thr) -> AMP + L-threonyl-tRNA(thr) + PPi in the cytosol. MAR05148 (EC 6.1.1.3), encoded by TARS1.
- ATP + tRNA(trp) + tryptophan -> AMP + L-tryptophanyl-tRNA(trp) + PPi in the cytosol. MAR05149 (EC 6.1.1.2), encoded by WARS1.
- ATP + tRNA(val) + valine -> AMP + L-valyl-tRNA(val) + PPi in the cytosol. MAR05150 (EC 6.1.1.9), encoded by VARS1.

Subsystem: Aminoacyl-tRNA biosynthesis